Pyrimidine catabolism in Pseudomonas monteilii QM
Subsystem of AGORA2 Pseudomonas monteilii QM, a genome-scale metabolic model of Pseudomonas monteilii QM, version 2.01. It holds 18 reactions and 16 genes.
Reactions are grouped by the subsystem they have in other AGORA2 strains.

1. Cytosine Deaminase (CSND), EC 3.5.4.1
   cytosine + H2O + H+ → Ammonium + uracil  (cytoplasm)
   Genes: g.24403.CDS.513 or g.24403.CDS.4205

2. Dihydropyrimidinase (5, 6-Dihydrouracil) (DHPM1), EC 3.5.2.2
   5,6-dihydrouracil + H2O → N-carbamoyl-beta-alaninate + H+  (cytoplasm)
   Genes: g.24403.CDS.64 or g.24403.CDS.3243

3. B-Ureidopropionase (UPPN), EC 3.5.1.6
   N-carbamoyl-beta-alaninate + H2O + 2 H+ → beta-alanine + CO2 + Ammonium  (cytoplasm)
   Genes: g.24403.CDS.808 or g.24403.CDS.1517

4. Dihydropyrimidinase (Dihydrothymine) (DHPM2), EC 3.5.2.2
   5,6-dihydrothymine + H2O → 3-Ureidoisobutyrate + H+  (cytoplasm)
   Genes: g.24403.CDS.64 or g.24403.CDS.3243

5. Beta-Ureidopropionase (D-3-Amino-Isobutanoate Forming) (BUP2)
   3-Ureidoisobutyrate + H2O + 2 H+ → D-3-Amino-isobutanoate + CO2 + Ammonium  (cytoplasm)
   Genes: g.24403.CDS.1517 or g.24403.CDS.808

6. Dihydrothymin Dehydrogenase (NADP) (DURAD2), EC 1.3.1.2
   5,6-dihydrothymine + NADP+ ⇌ H+ + NADPH + Thymine  (cytoplasm)
   Genes: g.24403.CDS.32

7. Thymidine Phosphorylase (TMDPP), EC 2.4.2.2, 2.4.2.4
   phosphate + Thymidine ⇌ 2-Deoxy-D-ribose 1-phosphate + Thymine  (cytoplasm)
   Genes: g.24403.CDS.2234

8. dihydrouracil dehydrogenase (NADP) irreversible (DURADi)
   5,6-dihydrouracil + NADP+ → H+ + NADPH + uracil  (cytoplasm)
   Genes: g.24403.CDS.32

9. DUTP Diphosphatase (DUTPDP), EC 3.6.1.-, 3.6.1.23, 3.6.1.9
   dUTP + H2O → dUMP + H+ + Diphosphate  (cytoplasm)
   Genes: g.24403.CDS.1248 or g.24403.CDS.3918

10. 5-Nucleotidase (dUMP) (NTD1), EC 3.1.3.5, 3.1.3.89
   dUMP + H2O → Deoxyuridine + phosphate  (cytoplasm)
   Genes: g.24403.CDS.934 or g.24403.CDS.1479

11. 5-Methylcytosine aminohydrolase (MCSNAH1r), EC 3.5.4.1
   5-Methylcytosine + H2O + H+ → Ammonium + Thymine  (cytoplasm)
   Genes: g.24403.CDS.513 or g.24403.CDS.4205

12. 5-Nucleotidase (dCMP) (NTD3), EC 3.1.3.5, 3.1.3.89
   dCMP + H2O → Deoxycytidine + phosphate  (cytoplasm)
   Genes: g.24403.CDS.934

13. Deoxycytidine Deaminase (DCYTD), EC 3.5.4.5
   Deoxycytidine + H2O + H+ → Deoxyuridine + Ammonium  (cytoplasm)
   Genes: g.24403.CDS.511 or g.24403.CDS.5054 or g.24403.CDS.4109

14. 5-Nucleotidase (CMP) (NTD4), EC 3.1.3.5, 3.1.3.91
   CMP + H2O → Cytidine + phosphate  (cytoplasm)
   Genes: g.24403.CDS.934

15. Cytidine Deaminase (CYTD), EC 3.5.4.5
   Cytidine + H2O + H+ → Ammonium + Uridine  (cytoplasm)
   Genes: g.24403.CDS.4109 or g.24403.CDS.5054 or g.24403.CDS.511

16. 5-Nucleotidase (dTMP) (NTD5), EC 3.1.3.35, 3.1.3.5, 3.1.3.89
   dTMP + H2O → phosphate + Thymidine  (cytoplasm)
   Genes: g.24403.CDS.934

17. P1,P4-Bis(5-nucleosyl)-tetraphosphate nucleotidohydrolase (UP4GH), EC 3.6.1.17
   H2O + P1,P4-Bis(5-uridyl) tetraphosphate; UppppU ⇌ 2 H+ + UMP + UTP  (cytoplasm)
   Genes: g.24403.CDS.5047

18. 5-Nucleotidase (UMP) (NTD2), EC 3.1.3.5
   H2O + UMP → phosphate + Uridine  (cytoplasm)
   Genes: g.24403.CDS.934